ecMouseGEM_batch (ecModels, model): Transport reactions (part 32 of 34)
Organism: an organism that the file does not name
8332 reactions and 580 genes.

7882. Transport of 1-Stearoylglycerophosphocholine (No4)
   5.2214e-06 prot_Q148W0 [cytosol] + pmet_MA-R11612 [cytosol] -> ADP [cytosol] + H+ [cytosol] + Pi [cytosol] + 1-Stearoylglycerophosphocholine [extracellular]
   Genes: Atp8b1

7883. Transport of 1-Stearoylglycerophosphocholine (No5)
   5.2214e-06 prot_P98199 [cytosol] + pmet_MA-R11612 [cytosol] -> ADP [cytosol] + H+ [cytosol] + Pi [cytosol] + 1-Stearoylglycerophosphocholine [extracellular]
   Genes: Atp8b2

7884. Transport of 1-Didecanoylglycerophosphoethanolamine (C12:0 Pe), Vescicular, EC 3.6.3.44, 3.6.3.1
   1-Didecanoylglycerophosphoethanolamine (C12:0 Pe) [extracellular] -> 1-Didecanoylglycerophosphoethanolamine (C12:0 Pe) [cytosol]

7885. Transport of 1-Didecanoylglycerophosphoethanolamine (C12:0 Pe) (arm)
   ATP + H2O + 1-Didecanoylglycerophosphoethanolamine (C12:0 Pe) -> pmet_MA-R11613  (cytosol)
   Genes: Atp11a or Atp11c

7886. Transport of 1-Didecanoylglycerophosphoethanolamine (C12:0 Pe) (No1)
   pmet_MA-R11613 [cytosol] + 5.2214e-06 prot_P98197 [cytosol] -> ADP [cytosol] + H+ [cytosol] + Pi [cytosol] + 1-Didecanoylglycerophosphoethanolamine (C12:0 Pe) [extracellular]
   Genes: Atp11a

7887. Transport of 1-Didecanoylglycerophosphoethanolamine (C12:0 Pe) (No2)
   pmet_MA-R11613 [cytosol] + 5.2214e-06 prot_Q9QZW0 [cytosol] -> ADP [cytosol] + H+ [cytosol] + Pi [cytosol] + 1-Didecanoylglycerophosphoethanolamine (C12:0 Pe) [extracellular]
   Genes: Atp11c

7888. Transport of 1-Tridecanoylglycerophosphoethanolamine (C13:0 Pe), Vescicular, EC 3.6.3.44, 3.6.3.1
   1-Tridecanoylglycerophosphoethanolamine (C13:0 Pe) [extracellular] -> 1-Tridecanoylglycerophosphoethanolamine (C13:0 Pe) [cytosol]

7889. Transport of 1-Tridecanoylglycerophosphoethanolamine (C13:0 Pe) (arm)
   ATP + H2O + 1-Tridecanoylglycerophosphoethanolamine (C13:0 Pe) -> pmet_MA-R11614  (cytosol)
   Genes: Atp11a or Atp11c

7890. Transport of 1-Tridecanoylglycerophosphoethanolamine (C13:0 Pe) (No1)
   5.2214e-06 prot_P98197 [cytosol] + pmet_MA-R11614 [cytosol] -> ADP [cytosol] + H+ [cytosol] + Pi [cytosol] + 1-Tridecanoylglycerophosphoethanolamine (C13:0 Pe) [extracellular]
   Genes: Atp11a

7891. Transport of 1-Tridecanoylglycerophosphoethanolamine (C13:0 Pe) (No2)
   5.2214e-06 prot_Q9QZW0 [cytosol] + pmet_MA-R11614 [cytosol] -> ADP [cytosol] + H+ [cytosol] + Pi [cytosol] + 1-Tridecanoylglycerophosphoethanolamine (C13:0 Pe) [extracellular]
   Genes: Atp11c

7892. Transport of 1-Myristoylglycerophosphoethanolamine (C14:0 Pe), Vescicular, EC 3.6.3.44, 3.6.3.1
   1-Myristoylglycerophosphoethanolamine (C14:0 Pe) [extracellular] -> 1-Myristoylglycerophosphoethanolamine (C14:0 Pe) [cytosol]

7893. Transport of 1-Myristoylglycerophosphoethanolamine (C14:0 Pe) (arm)
   ATP + H2O + 1-Myristoylglycerophosphoethanolamine (C14:0 Pe) -> pmet_MA-R11615  (cytosol)
   Genes: Atp11a or Atp11c

7894. Transport of 1-Myristoylglycerophosphoethanolamine (C14:0 Pe) (No1)
   5.2214e-06 prot_P98197 [cytosol] + pmet_MA-R11615 [cytosol] -> ADP [cytosol] + H+ [cytosol] + Pi [cytosol] + 1-Myristoylglycerophosphoethanolamine (C14:0 Pe) [extracellular]
   Genes: Atp11a

7895. Transport of 1-Myristoylglycerophosphoethanolamine (C14:0 Pe) (No2)
   5.2214e-06 prot_Q9QZW0 [cytosol] + pmet_MA-R11615 [cytosol] -> ADP [cytosol] + H+ [cytosol] + Pi [cytosol] + 1-Myristoylglycerophosphoethanolamine (C14:0 Pe) [extracellular]
   Genes: Atp11c

7896. Transport of 1-Pentadecanoylglycerophosphoethanolamine (C15:0 Pe), Vescicular, EC 3.6.3.44, 3.6.3.1
   1-Pentadecanoylglycerophosphoethanolamine (C15:0 Pe) [extracellular] -> 1-Pentadecanoylglycerophosphoethanolamine (C15:0 Pe) [cytosol]

7897. Transport of 1-Pentadecanoylglycerophosphoethanolamine (C15:0 Pe) (arm)
   ATP + H2O + 1-Pentadecanoylglycerophosphoethanolamine (C15:0 Pe) -> pmet_MA-R11616  (cytosol)
   Genes: Atp11a or Atp11c

7898. Transport of 1-Pentadecanoylglycerophosphoethanolamine (C15:0 Pe) (No1)
   5.2214e-06 prot_P98197 [cytosol] + pmet_MA-R11616 [cytosol] -> ADP [cytosol] + H+ [cytosol] + Pi [cytosol] + 1-Pentadecanoylglycerophosphoethanolamine (C15:0 Pe) [extracellular]
   Genes: Atp11a

7899. Transport of 1-Pentadecanoylglycerophosphoethanolamine (C15:0 Pe) (No2)
   5.2214e-06 prot_Q9QZW0 [cytosol] + pmet_MA-R11616 [cytosol] -> ADP [cytosol] + H+ [cytosol] + Pi [cytosol] + 1-Pentadecanoylglycerophosphoethanolamine (C15:0 Pe) [extracellular]
   Genes: Atp11c

7900. Transport of 1-Hexadecenoylglycerophosphoethanolamine (C16:1 Pe, Delta 9), Vescicular, EC 3.6.3.44, 3.6.3.1
   1-Hexadecenoylglycerophosphoethanolamine (C16:1 Pe, Delta 9) [extracellular] -> 1-Hexadecenoylglycerophosphoethanolamine (C16:1 Pe, Delta 9) [cytosol]

7901. Transport of 1-Hexadecenoylglycerophosphoethanolamine (C16:1 Pe, Delta 9) (arm)
   ATP + H2O + 1-Hexadecenoylglycerophosphoethanolamine (C16:1 Pe, Delta 9) -> pmet_MA-R11617  (cytosol)
   Genes: Atp11a or Atp11c

7902. Transport of 1-Hexadecenoylglycerophosphoethanolamine (C16:1 Pe, Delta 9) (No1)
   5.2214e-06 prot_P98197 [cytosol] + pmet_MA-R11617 [cytosol] -> ADP [cytosol] + H+ [cytosol] + Pi [cytosol] + 1-Hexadecenoylglycerophosphoethanolamine (C16:1 Pe, Delta 9) [extracellular]
   Genes: Atp11a

7903. Transport of 1-Hexadecenoylglycerophosphoethanolamine (C16:1 Pe, Delta 9) (No2)
   5.2214e-06 prot_Q9QZW0 [cytosol] + pmet_MA-R11617 [cytosol] -> ADP [cytosol] + H+ [cytosol] + Pi [cytosol] + 1-Hexadecenoylglycerophosphoethanolamine (C16:1 Pe, Delta 9) [extracellular]
   Genes: Atp11c

7904. Transport of 1-Heptadecanoylglycerophosphoethanolamine (C17:0 Pe), Vescicular, EC 3.6.3.44, 3.6.3.1
   1-Heptadecanoylglycerophosphoethanolamine (C17:0 Pe) [extracellular] -> 1-Heptadecanoylglycerophosphoethanolamine (C17:0 Pe) [cytosol]

7905. Transport of 1-Heptadecanoylglycerophosphoethanolamine (C17:0 Pe) (arm)
   ATP + H2O + 1-Heptadecanoylglycerophosphoethanolamine (C17:0 Pe) -> pmet_MA-R11618  (cytosol)
   Genes: Atp11a or Atp11c

7906. Transport of 1-Heptadecanoylglycerophosphoethanolamine (C17:0 Pe) (No1)
   5.2214e-06 prot_P98197 [cytosol] + pmet_MA-R11618 [cytosol] -> ADP [cytosol] + H+ [cytosol] + Pi [cytosol] + 1-Heptadecanoylglycerophosphoethanolamine (C17:0 Pe) [extracellular]
   Genes: Atp11a

7907. Transport of 1-Heptadecanoylglycerophosphoethanolamine (C17:0 Pe) (No2)
   5.2214e-06 prot_Q9QZW0 [cytosol] + pmet_MA-R11618 [cytosol] -> ADP [cytosol] + H+ [cytosol] + Pi [cytosol] + 1-Heptadecanoylglycerophosphoethanolamine (C17:0 Pe) [extracellular]
   Genes: Atp11c

7908. 1-Eicosatrienoylglycerophosphoethanolamine (Delta 11, 14, 17), Lpe (20:3), Vescicular, EC 3.6.3.44, 3.6.3.1
   1-Eicosatrienoylglycerophosphoethanolamine (Delta 11, 14, 17), Lpe (20:3) [extracellular] -> 1-Eicosatrienoylglycerophosphoethanolamine (Delta 11, 14, 17), Lpe (20:3) [cytosol]

7909. 1-Eicosatrienoylglycerophosphoethanolamine (Delta 11, 14, 17), Lpe (20:3) (arm)
   ATP + H2O + 1-Eicosatrienoylglycerophosphoethanolamine (Delta 11, 14, 17), Lpe (20:3) -> pmet_MA-R11619  (cytosol)
   Genes: Atp11a or Atp11c

7910. 1-Eicosatrienoylglycerophosphoethanolamine (Delta 11, 14, 17), Lpe (20:3) (No1)
   5.2214e-06 prot_P98197 [cytosol] + pmet_MA-R11619 [cytosol] -> ADP [cytosol] + H+ [cytosol] + Pi [cytosol] + 1-Eicosatrienoylglycerophosphoethanolamine (Delta 11, 14, 17), Lpe (20:3) [extracellular]
   Genes: Atp11a

7911. 1-Eicosatrienoylglycerophosphoethanolamine (Delta 11, 14, 17), Lpe (20:3) (No2)
   5.2214e-06 prot_Q9QZW0 [cytosol] + pmet_MA-R11619 [cytosol] -> ADP [cytosol] + H+ [cytosol] + Pi [cytosol] + 1-Eicosatrienoylglycerophosphoethanolamine (Delta 11, 14, 17), Lpe (20:3) [extracellular]
   Genes: Atp11c

7912. Transport of 1-Docosahexenoylglyceroethanolamine (Delta 4, 7, 10, 13, 16, 19), Lpe (22:6), Vescicular, EC 3.6.3.44, 3.6.3.1
   1-Docosahexenoylglyceroethanolamine (Delta 4, 7, 10, 13, 16, 19), Lpe (22:6) [extracellular] -> 1-Docosahexenoylglyceroethanolamine (Delta 4, 7, 10, 13, 16, 19), Lpe (22:6) [cytosol]

7913. Transport of 1-Docosahexenoylglyceroethanolamine (Delta 4, 7, 10, 13, 16, 19), Lpe (22:6) (arm)
   ATP + H2O + 1-Docosahexenoylglyceroethanolamine (Delta 4, 7, 10, 13, 16, 19), Lpe (22:6) -> pmet_MA-R11620  (cytosol)
   Genes: Atp11a or Atp11c

7914. Transport of 1-Docosahexenoylglyceroethanolamine (Delta 4, 7, 10, 13, 16, 19), Lpe (22:6) (No1)
   5.2214e-06 prot_P98197 [cytosol] + pmet_MA-R11620 [cytosol] -> ADP [cytosol] + H+ [cytosol] + Pi [cytosol] + 1-Docosahexenoylglyceroethanolamine (Delta 4, 7, 10, 13, 16, 19), Lpe (22:6) [extracellular]
   Genes: Atp11a

7915. Transport of 1-Docosahexenoylglyceroethanolamine (Delta 4, 7, 10, 13, 16, 19), Lpe (22:6) (No2)
   5.2214e-06 prot_Q9QZW0 [cytosol] + pmet_MA-R11620 [cytosol] -> ADP [cytosol] + H+ [cytosol] + Pi [cytosol] + 1-Docosahexenoylglyceroethanolamine (Delta 4, 7, 10, 13, 16, 19), Lpe (22:6) [extracellular]
   Genes: Atp11c

7916. Transport of 2-Linoleoylglycerophosphoethanolamine, Vescicular, EC 3.6.3.44, 3.6.3.1
   2-Linoleoylglycerophosphoethanolamine [extracellular] -> 2-Linoleoylglycerophosphoethanolamine [cytosol]

7917. Transport of 2-Linoleoylglycerophosphoethanolamine (arm)
   ATP + H2O + 2-Linoleoylglycerophosphoethanolamine -> pmet_MA-R11621  (cytosol)
   Genes: Atp11a or Atp11c

7918. Transport of 2-Linoleoylglycerophosphoethanolamine (No1)
   5.2214e-06 prot_P98197 [cytosol] + pmet_MA-R11621 [cytosol] -> ADP [cytosol] + H+ [cytosol] + Pi [cytosol] + 2-Linoleoylglycerophosphoethanolamine [extracellular]
   Genes: Atp11a

7919. Transport of 2-Linoleoylglycerophosphoethanolamine (No2)
   5.2214e-06 prot_Q9QZW0 [cytosol] + pmet_MA-R11621 [cytosol] -> ADP [cytosol] + H+ [cytosol] + Pi [cytosol] + 2-Linoleoylglycerophosphoethanolamine [extracellular]
   Genes: Atp11c

7920. Transport of 1-Arachidonoyl-Sn-Glycero-3-Phosphoethanolamine, Vescicular, EC 3.6.3.44, 3.6.3.1
   1-Arachidonoyl-Sn-Glycero-3-Phosphoethanolamine [extracellular] -> 1-Arachidonoyl-Sn-Glycero-3-Phosphoethanolamine [cytosol]

7921. Transport of 1-Arachidonoyl-Sn-Glycero-3-Phosphoethanolamine (arm)
   ATP + H2O + 1-Arachidonoyl-Sn-Glycero-3-Phosphoethanolamine -> pmet_MA-R11622  (cytosol)
   Genes: Atp11a or Atp11c

7922. Transport of 1-Arachidonoyl-Sn-Glycero-3-Phosphoethanolamine (No1)
   5.2214e-06 prot_P98197 [cytosol] + pmet_MA-R11622 [cytosol] -> ADP [cytosol] + H+ [cytosol] + Pi [cytosol] + 1-Arachidonoyl-Sn-Glycero-3-Phosphoethanolamine [extracellular]
   Genes: Atp11a

7923. Transport of 1-Arachidonoyl-Sn-Glycero-3-Phosphoethanolamine (No2)
   5.2214e-06 prot_Q9QZW0 [cytosol] + pmet_MA-R11622 [cytosol] -> ADP [cytosol] + H+ [cytosol] + Pi [cytosol] + 1-Arachidonoyl-Sn-Glycero-3-Phosphoethanolamine [extracellular]
   Genes: Atp11c

7924. Transport of 1-Dihomo-Linolenoylglycerophosphoethanolamine (20:3, Delta 8, 11, 14), Vescicular, EC 3.6.3.44, 3.6.3.1
   1-Dihomo-Linolenoylglycerophosphoethanolamine (20:3, Delta 8, 11, 14) [extracellular] -> 1-Dihomo-Linolenoylglycerophosphoethanolamine (20:3, Delta 8, 11, 14) [cytosol]

7925. Transport of 1-Dihomo-Linolenoylglycerophosphoethanolamine (20:3, Delta 8, 11, 14) (arm)
   ATP + H2O + 1-Dihomo-Linolenoylglycerophosphoethanolamine (20:3, Delta 8, 11, 14) -> pmet_MA-R11623  (cytosol)
   Genes: Atp11a or Atp11c

7926. Transport of 1-Dihomo-Linolenoylglycerophosphoethanolamine (20:3, Delta 8, 11, 14) (No1)
   5.2214e-06 prot_P98197 [cytosol] + pmet_MA-R11623 [cytosol] -> ADP [cytosol] + H+ [cytosol] + Pi [cytosol] + 1-Dihomo-Linolenoylglycerophosphoethanolamine (20:3, Delta 8, 11, 14) [extracellular]
   Genes: Atp11a

7927. Transport of 1-Dihomo-Linolenoylglycerophosphoethanolamine (20:3, Delta 8, 11, 14) (No2)
   5.2214e-06 prot_Q9QZW0 [cytosol] + pmet_MA-R11623 [cytosol] -> ADP [cytosol] + H+ [cytosol] + Pi [cytosol] + 1-Dihomo-Linolenoylglycerophosphoethanolamine (20:3, Delta 8, 11, 14) [extracellular]
   Genes: Atp11c

7928. Transport of 1-Linoleoylglycerophosphoethanolamine (Delta 9, 12), Vescicular, EC 3.6.3.44, 3.6.3.1
   1-Linoleoylglycerophosphoethanolamine (Delta 9,12) [extracellular] -> 1-Linoleoylglycerophosphoethanolamine (Delta 9,12) [cytosol]

7929. Transport of 1-Linoleoylglycerophosphoethanolamine (Delta 9, 12) (arm)
   ATP + H2O + 1-Linoleoylglycerophosphoethanolamine (Delta 9,12) -> pmet_MA-R11624  (cytosol)
   Genes: Atp11a or Atp11c

7930. Transport of 1-Linoleoylglycerophosphoethanolamine (Delta 9, 12) (No1)
   5.2214e-06 prot_P98197 [cytosol] + pmet_MA-R11624 [cytosol] -> ADP [cytosol] + H+ [cytosol] + Pi [cytosol] + 1-Linoleoylglycerophosphoethanolamine (Delta 9,12) [extracellular]
   Genes: Atp11a

7931. Transport of 1-Linoleoylglycerophosphoethanolamine (Delta 9, 12) (No2)
   5.2214e-06 prot_Q9QZW0 [cytosol] + pmet_MA-R11624 [cytosol] -> ADP [cytosol] + H+ [cytosol] + Pi [cytosol] + 1-Linoleoylglycerophosphoethanolamine (Delta 9,12) [extracellular]
   Genes: Atp11c

7932. Transport of 1-Oleoylglycerophosphoethanolamine (Delta 9), Vescicular, EC 3.6.3.1
   1-Oleoylglycerophosphoethanolamine (Delta 9) [extracellular] -> 1-Oleoylglycerophosphoethanolamine (Delta 9) [cytosol]

7933. Transport of 1-Oleoylglycerophosphoethanolamine (Delta 9) (arm)
   ATP + H2O + 1-Oleoylglycerophosphoethanolamine (Delta 9) -> pmet_MA-R11626  (cytosol)
   Genes: Atp11a or Atp11c

7934. Transport of 1-Oleoylglycerophosphoethanolamine (Delta 9) (No1)
   5.2214e-06 prot_P98197 [cytosol] + pmet_MA-R11626 [cytosol] -> ADP [cytosol] + H+ [cytosol] + Pi [cytosol] + 1-Oleoylglycerophosphoethanolamine (Delta 9) [extracellular]
   Genes: Atp11a

7935. Transport of 1-Oleoylglycerophosphoethanolamine (Delta 9) (No2)
   5.2214e-06 prot_Q9QZW0 [cytosol] + pmet_MA-R11626 [cytosol] -> ADP [cytosol] + H+ [cytosol] + Pi [cytosol] + 1-Oleoylglycerophosphoethanolamine (Delta 9) [extracellular]
   Genes: Atp11c

7936. Transport of 1-Palmitoylglycerophosphoethanolamine, Vescicular, EC 3.6.3.1
   1-Palmitoylglycerophosphoethanolamine [extracellular] -> 1-Palmitoylglycerophosphoethanolamine [cytosol]

7937. Transport of 1-Palmitoylglycerophosphoethanolamine (arm)
   ATP + H2O + 1-Palmitoylglycerophosphoethanolamine -> pmet_MA-R11625  (cytosol)
   Genes: Atp11a or Atp11c

7938. Transport of 1-Palmitoylglycerophosphoethanolamine (No1)
   5.2214e-06 prot_P98197 [cytosol] + pmet_MA-R11625 [cytosol] -> ADP [cytosol] + H+ [cytosol] + Pi [cytosol] + 1-Palmitoylglycerophosphoethanolamine [extracellular]
   Genes: Atp11a

7939. Transport of 1-Palmitoylglycerophosphoethanolamine (No2)
   5.2214e-06 prot_Q9QZW0 [cytosol] + pmet_MA-R11625 [cytosol] -> ADP [cytosol] + H+ [cytosol] + Pi [cytosol] + 1-Palmitoylglycerophosphoethanolamine [extracellular]
   Genes: Atp11c

7940. Transport of 1-Stearoylglycerophosphoethanolamine, Vescicular, EC 3.6.3.1
   1-Stearoylglycerophosphoethanolamine [extracellular] -> 1-Stearoylglycerophosphoethanolamine [cytosol]

7941. Transport of 1-Stearoylglycerophosphoethanolamine (arm)
   ATP + H2O + 1-Stearoylglycerophosphoethanolamine -> pmet_MA-R11628  (cytosol)
   Genes: Atp11a or Atp11c

7942. Transport of 1-Stearoylglycerophosphoethanolamine (No1)
   5.2214e-06 prot_P98197 [cytosol] + pmet_MA-R11628 [cytosol] -> ADP [cytosol] + H+ [cytosol] + Pi [cytosol] + 1-Stearoylglycerophosphoethanolamine [extracellular]
   Genes: Atp11a

7943. Transport of 1-Stearoylglycerophosphoethanolamine (No2)
   5.2214e-06 prot_Q9QZW0 [cytosol] + pmet_MA-R11628 [cytosol] -> ADP [cytosol] + H+ [cytosol] + Pi [cytosol] + 1-Stearoylglycerophosphoethanolamine [extracellular]
   Genes: Atp11c

7944. Transport of 2-Hydroxy-Isocaproate, Extracellular, Uptake, EC 3.6.3.44
   2-Hydroxy-Isocaproate [extracellular] -> 2-Hydroxy-Isocaproate [cytosol]

7945. Transport of 2-Hydroxy-Isocaproate, Extracellular, Secretion
   2-Hydroxy-Isocaproate [cytosol] -> 2-Hydroxy-Isocaproate [extracellular]

7946. Facilitated Diffusion via Aquaporin into Extracellular Space, EC 3.6.3.44
   methylamine [cytosol] -> methylamine [extracellular]
   Genes: Aqp8

7947. Transport via Proton Antiport (Ammonium Transporter Rh Type C Or Type B) into Extracellular Space
   H+ [cytosol] + methylamine [extracellular] -> H+ [extracellular] + methylamine [cytosol]
   Genes: Rhbg or Rhcg

7948. Transport via Proton Antiport (Ammonium Transporter Rh Type C Or Type B) into Extracellular Space (reversible)
   H+ [extracellular] + methylamine [cytosol] -> H+ [cytosol] + methylamine [extracellular]
   Genes: Rhbg or Rhcg

7949. Facilitated Diffusion via Aquaporin into Extracellular Space (reversible), EC 3.6.3.44
   methylamine [extracellular] -> methylamine [cytosol]
   Genes: Aqp8

7950. Transport by Glut-5 Transporter into Extracellular Space
   D-glucarate [extracellular] -> D-glucarate [cytosol]
   Genes: Slc2a5

7951. Transport by Glut-5 Transporter into Extracellular Space (reversible)
   D-glucarate [cytosol] -> D-glucarate [extracellular]
   Genes: Slc2a5

7952. 2-Hydroxyphenylacetate Proton Symport, Cytosol, EC 3.6.3.44
   2-hydroxyphenylacetate [cytosol] + H+ [cytosol] -> H+ [extracellular] + 2-hydroxyphenylacetate [extracellular]
   Genes: Slc16a1

7953. 2-Hydroxyphenylacetate Proton Symport, Cytosol (reversible), EC 3.6.3.44
   H+ [extracellular] + 2-hydroxyphenylacetate [extracellular] -> 2-hydroxyphenylacetate [cytosol] + H+ [cytosol]
   Genes: Slc16a1

7954. N (8)-Acetylspermidinium Transport, Cytosol
   N8-acetylspermidine [cytosol] -> N8-acetylspermidine [extracellular]
   Genes: Slc22a1

7955. N (8)-Acetylspermidinium Transport, Cytosol (reversible)
   N8-acetylspermidine [extracellular] -> N8-acetylspermidine [cytosol]
   Genes: Slc22a1

7956. Facilitated Diffusion Through Uniport Oct2 into Extracellular Space
   N-methylsalsolinol [cytosol] -> N-methylsalsolinol [extracellular]
   Genes: Slc22a2

7957. Facilitated Diffusion Through Uniport Oct2 into Extracellular Space (reversible)
   N-methylsalsolinol [extracellular] -> N-methylsalsolinol [cytosol]
   Genes: Slc22a2

7958. Transport by Pmat Transporter into Extracellular Space, EC 3.6.3.44
   H+ [cytosol] + N-methylsalsolinol [cytosol] -> H+ [extracellular] + N-methylsalsolinol [extracellular]
   Genes: Slc29a4

7959. Transport by Pmat Transporter into Extracellular Space (reversible), EC 3.6.3.44
   H+ [extracellular] + N-methylsalsolinol [extracellular] -> H+ [cytosol] + N-methylsalsolinol [cytosol]
   Genes: Slc29a4

7960. Facilitated Diffusion Through Uniport Oct2 into Extracellular Space, EC 3.6.3.44
   salsolinol [cytosol] -> salsolinol [extracellular]
   Genes: Slc22a2

7961. Facilitated Diffusion Through Uniport Oct2 into Extracellular Space (reversible), EC 3.6.3.44
   salsolinol [extracellular] -> salsolinol [cytosol]
   Genes: Slc22a2

7962. Tyraminium Proton Symport, Cytosol, EC 3.6.3.44
   H+ [cytosol] + tyramine [cytosol] -> H+ [extracellular] + tyramine [extracellular]
   Genes: Slc29a4

7963. Tyraminium Proton Symport, Cytosol (reversible), EC 3.6.3.44
   H+ [extracellular] + tyramine [extracellular] -> H+ [cytosol] + tyramine [cytosol]
   Genes: Slc29a4

7964. Tyraminium Transport, Cytosol, EC 3.6.3.44
   tyramine [cytosol] -> tyramine [extracellular]
   Genes: Slc22a1 or Slc22a2 or Slc22a3

7965. Tyraminium Transport, Cytosol (reversible), EC 3.6.3.44
   tyramine [extracellular] -> tyramine [cytosol]
   Genes: Slc22a1 or Slc22a2 or Slc22a3

7966. Tryptaminium Transport, Cytosol
   H+ [cytosol] + tryptamine [cytosol] -> H+ [extracellular] + tryptamine [extracellular]
   Genes: Slc29a4

7967. Tryptaminium Transport, Cytosol (reversible)
   H+ [extracellular] + tryptamine [extracellular] -> H+ [cytosol] + tryptamine [cytosol]
   Genes: Slc29a4

7968. Transport by Ent1/Ent2 into Extracellular Space
   quinonoid dihydrobiopterin [extracellular] -> quinonoid dihydrobiopterin [cytosol]
   Genes: Slc29a1 or Slc29a2

7969. Transport by Ent1/Ent2 into Extracellular Space (reversible)
   quinonoid dihydrobiopterin [cytosol] -> quinonoid dihydrobiopterin [extracellular]
   Genes: Slc29a1 or Slc29a2

7970. Facilitated Diffusion Through Uniport Octs Transporters into Extracellular Space
   1,3-diaminopropane [cytosol] -> 1,3-diaminopropane [extracellular]
   Genes: Slc22a1 or Slc22a2 or Slc22a3

7971. Facilitated Diffusion Through Uniport Octs Transporters into Extracellular Space (reversible)
   1,3-diaminopropane [extracellular] -> 1,3-diaminopropane [cytosol]
   Genes: Slc22a1 or Slc22a2 or Slc22a3

7972. Uptake via Octn2 Transporter into Extracellular Space
   Na+ [extracellular] + hexadecenoylcarnitine(9) [extracellular] -> hexadecenoylcarnitine(9) [cytosol] + Na+ [cytosol]
   Genes: Slc1a5 or Slc22a5

7973. Passive Diffusion into Extracellular Space
   hexadecenoylcarnitine(9) [cytosol] -> hexadecenoylcarnitine(9) [extracellular]

7974. Passive Diffusion into Extracellular Space (reversible)
   hexadecenoylcarnitine(9) [extracellular] -> hexadecenoylcarnitine(9) [cytosol]

7975. (3, 4-Dihydroxyphenyl)Acetate (Dopac) Transport, Cytosol
   3,4-dihydroxyphenylacetate [cytosol] -> 3,4-dihydroxyphenylacetate [extracellular]
   Genes: Slc22a6 or Slc22a8

7976. (3, 4-Dihydroxyphenyl)Acetate (Dopac) Transport, Cytosol (reversible)
   3,4-dihydroxyphenylacetate [extracellular] -> 3,4-dihydroxyphenylacetate [cytosol]
   Genes: Slc22a6 or Slc22a8

7977. 3, 4-Dihydroxymandelate Transport, Cytosol
   3,4-dihydroxymandelate [cytosol] -> 3,4-dihydroxymandelate [extracellular]
   Genes: Slc22a6 or Slc22a8

7978. 3, 4-Dihydroxymandelate Transport, Cytosol (reversible)
   3,4-dihydroxymandelate [extracellular] -> 3,4-dihydroxymandelate [cytosol]
   Genes: Slc22a6 or Slc22a8

7979. 5-Methoxytryptophol Transport, Cytosol
   5-methoxytryptophol [cytosol] -> 5-methoxytryptophol [extracellular]
   Genes: Slc22a6 or Slc22a8

7980. 5-Methoxytryptophol Transport, Cytosol (reversible)
   5-methoxytryptophol [extracellular] -> 5-methoxytryptophol [cytosol]
   Genes: Slc22a6 or Slc22a8

7981. Transport of N-Acetyl-L-Cysteine into Cytosol
   N-acetyl-L-cysteine [mitochondria] -> N-acetyl-L-cysteine [cytosol]

7982. Transport of N-Acetyl-L-Cysteine into Extracellular Space
   N-acetyl-L-cysteine [cytosol] -> N-acetyl-L-cysteine [extracellular]

7983. Transport of N-Acetyl-L-Cysteine into Extracellular Space (reversible)
   N-acetyl-L-cysteine [extracellular] -> N-acetyl-L-cysteine [cytosol]

7984. Transport of N-Acetyl-L-Cysteine into Cytosol (reversible)
   N-acetyl-L-cysteine [cytosol] -> N-acetyl-L-cysteine [mitochondria]

7985. Transport of Trans-4-Coumarate, Mitochondrial
   4-coumarate [mitochondria] -> 4-coumarate [cytosol]

7986. Transport of Trans-4-Coumarate, Mitochondrial (reversible)
   4-coumarate [cytosol] -> 4-coumarate [mitochondria]

7987. Transport of Succinic Semialdehyde, Mitochondrial
   succinate semialdehyde [mitochondria] -> succinate semialdehyde [cytosol]

7988. Transport of Succinic Semialdehyde, Extracellular Space, EC 3.1.2.2
   succinate semialdehyde [cytosol] -> succinate semialdehyde [extracellular]

7989. Transport of Succinic Semialdehyde, Extracellular Space (reversible), EC 3.1.2.2
   succinate semialdehyde [extracellular] -> succinate semialdehyde [cytosol]

7990. Transport of Succinic Semialdehyde, Mitochondrial (reversible)
   succinate semialdehyde [cytosol] -> succinate semialdehyde [mitochondria]

7991. Transport of Succinic Semialdehyde, Mitochondrial
   ecgonine-methyl ester [endoplasmic reticulum] -> ecgonine-methyl ester [cytosol]

7992. Transport of Succinic Semialdehyde, Extracellular Space
   ecgonine-methyl ester [cytosol] -> ecgonine-methyl ester [extracellular]

7993. Transport of Succinic Semialdehyde, Extracellular Space (reversible)
   ecgonine-methyl ester [extracellular] -> ecgonine-methyl ester [cytosol]

7994. Transport of Succinic Semialdehyde, Mitochondrial (reversible)
   ecgonine-methyl ester [cytosol] -> ecgonine-methyl ester [endoplasmic reticulum]

7995. Transport of 5-Guanidino-2-Oxopentanoic Acid, Peroxisomal
   5-guanidino-2-oxopentanoate [peroxisome] -> 5-guanidino-2-oxopentanoate [cytosol]

7996. Transport of 5-Guanidino-2-Oxopentanoic Acid, Extracellular
   5-guanidino-2-oxopentanoate [cytosol] -> 5-guanidino-2-oxopentanoate [extracellular]

7997. Transport of 5-Guanidino-2-Oxopentanoic Acid, Extracellular (reversible)
   5-guanidino-2-oxopentanoate [extracellular] -> 5-guanidino-2-oxopentanoate [cytosol]

7998. Transport of 5-Guanidino-2-Oxopentanoic Acid, Peroxisomal (reversible)
   5-guanidino-2-oxopentanoate [cytosol] -> 5-guanidino-2-oxopentanoate [peroxisome]

7999. Transport of 3-Iodo-L-Tyrosine
   3-iodo-L-tyrosine [cytosol] + Na+ [extracellular] -> Na+ [cytosol] + 3-iodo-L-tyrosine [extracellular]

8000. Transport of 3-Iodo-L-Tyrosine (reversible)
   Na+ [cytosol] + 3-iodo-L-tyrosine [extracellular] -> 3-iodo-L-tyrosine [cytosol] + Na+ [extracellular]

8001. Transport of 3, 5-Diiodo-L-Tyrosine
   3,5-diiodo-L-tyrosine [cytosol] + Na+ [extracellular] -> Na+ [cytosol] + 3,5-diiodo-L-tyrosine [extracellular]

8002. Transport of 3, 5-Diiodo-L-Tyrosine (reversible)
   Na+ [cytosol] + 3,5-diiodo-L-tyrosine [extracellular] -> 3,5-diiodo-L-tyrosine [cytosol] + Na+ [extracellular]

8003. Transport of 9-Cis-Retinoate
   9-cis-retinoate [cytosol] -> 9-cis-retinoate [extracellular]

8004. Transport of 9-Cis-Retinoate (reversible)
   9-cis-retinoate [extracellular] -> 9-cis-retinoate [cytosol]

8005. 2, 5-Dihydroxybenzoate Diffusion, Cytosol
   2,5-dihydroxybenzoate [cytosol] -> 2,5-dihydroxybenzoate [extracellular]

8006. 2, 5-Dihydroxybenzoate Diffusion, Cytosol (reversible)
   2,5-dihydroxybenzoate [extracellular] -> 2,5-dihydroxybenzoate [cytosol]

8007. Formyl-N-Acetyl-5-Methoxykynurenamine Diffusion, Cytosol
   formyl-N-acetyl-5-methoxykynurenamine [cytosol] -> formyl-N-acetyl-5-methoxykynurenamine [extracellular]

8008. Formyl-N-Acetyl-5-Methoxykynurenamine Diffusion, Cytosol (reversible)
   formyl-N-acetyl-5-methoxykynurenamine [extracellular] -> formyl-N-acetyl-5-methoxykynurenamine [cytosol]

8009. Peroxynitrite Diffusion, Cytosol
   peroxynitrite [cytosol] -> peroxynitrite [extracellular]

8010. Peroxynitrite Diffusion, Cytosol (reversible)
   peroxynitrite [extracellular] -> peroxynitrite [cytosol]

8011. Transport of HomocysteineThiolactone
   homocysteine-thiolactone [cytosol] -> homocysteine-thiolactone [extracellular]

8012. Transport of HomocysteineThiolactone (reversible)
   homocysteine-thiolactone [extracellular] -> homocysteine-thiolactone [cytosol]

8013. Assumed Passive Diffusion into Extracellular Space
   picolinic acid [cytosol] -> picolinic acid [extracellular]

8014. Assumed Passive Diffusion into Extracellular Space (reversible)
   picolinic acid [extracellular] -> picolinic acid [cytosol]

8015. Assumed Passive Diffusion into Extracellular Space
   uroporphyrin I [cytosol] -> uroporphyrin I [extracellular]

8016. Assumed Passive Diffusion into Extracellular Space (reversible)
   uroporphyrin I [extracellular] -> uroporphyrin I [cytosol]

8017. Assumed Passive Diffusion into Extracellular Space
   porphobilinogen [cytosol] -> porphobilinogen [extracellular]

8018. Assumed Passive Diffusion into Extracellular Space (reversible)
   porphobilinogen [extracellular] -> porphobilinogen [cytosol]

8019. Assumed Passive Diffusion into Extracellular Space
   propane-1,2-diol [cytosol] -> propane-1,2-diol [extracellular]

8020. Assumed Passive Diffusion into Extracellular Space (reversible)
   propane-1,2-diol [extracellular] -> propane-1,2-diol [cytosol]

8021. Assumed Passive Diffusion into Extracellular Space
   S-adenosylmethioninamine [cytosol] -> S-adenosylmethioninamine [extracellular]

8022. Assumed Passive Diffusion into Extracellular Space (reversible)
   S-adenosylmethioninamine [extracellular] -> S-adenosylmethioninamine [cytosol]

8023. Assumed Passive Diffusion into Extracellular Space
   L-xylulose [cytosol] -> L-xylulose [extracellular]

8024. Assumed Passive Diffusion into Extracellular Space (reversible)
   L-xylulose [extracellular] -> L-xylulose [cytosol]

8025. Assumed Passive Diffusion into Extracellular Space
   D-xylulose [cytosol] -> D-xylulose [extracellular]

8026. Assumed Passive Diffusion into Extracellular Space (reversible)
   D-xylulose [extracellular] -> D-xylulose [cytosol]

8027. Assumed Passive Diffusion into Extracellular Space
   D-gluconic acid [cytosol] -> D-gluconic acid [extracellular]

8028. Assumed Passive Diffusion into Extracellular Space (reversible)
   D-gluconic acid [extracellular] -> D-gluconic acid [cytosol]

8029. Assumed Passive Diffusion into Extracellular Space
   malonic-dialdehyde [cytosol] -> malonic-dialdehyde [extracellular]

8030. Assumed Passive Diffusion into Extracellular Space (reversible)
   malonic-dialdehyde [extracellular] -> malonic-dialdehyde [cytosol]

8031. Assumed Passive Diffusion into Extracellular Space
   Methanethiol [cytosol] -> Methanethiol [extracellular]

8032. Assumed Passive Diffusion into Extracellular Space (reversible)
   Methanethiol [extracellular] -> Methanethiol [cytosol]

8033. Assumed Passive Diffusion into Extracellular Space
   imidazole-4-acetate [extracellular] -> imidazole-4-acetate [cytosol]

8034. Assumed Passive Diffusion into Extracellular Space (reversible)
   imidazole-4-acetate [cytosol] -> imidazole-4-acetate [extracellular]

8035. Assumed Passive Diffusion into Extracellular Space
   selenomethionine [extracellular] -> selenomethionine [cytosol]

8036. Assumed Passive Diffusion into Extracellular Space (reversible)
   selenomethionine [cytosol] -> selenomethionine [extracellular]

8037. Transport in via Sodium Symport into Extracellular Space (arm)
   Na+ + selenomethionine -> pmet_MA-R11791  (extracellular)
   Genes: Slc22a5 or Slc38a1 or Slc38a2 or Slc6a14 or (Ace2 and Slc6a19) or (Cltrn and Slc6a19)

8038. Transport in via Sodium Symport into Extracellular Space (No1)
   pmet_MA-R11791 [extracellular] + 4.0611e-08 prot_Q9Z0E8 [cytosol] -> Na+ [cytosol] + selenomethionine [cytosol]
   Genes: Slc22a5

8039. Transport in via Sodium Symport into Extracellular Space (No2)
   pmet_MA-R11791 [extracellular] + 4.0611e-08 prot_Q8K2P7 [cytosol] -> Na+ [cytosol] + selenomethionine [cytosol]
   Genes: Slc38a1

8040. Transport in via Sodium Symport into Extracellular Space (No3)
   pmet_MA-R11791 [extracellular] + 4.0611e-08 prot_Q8CFE6 [cytosol] -> Na+ [cytosol] + selenomethionine [cytosol]
   Genes: Slc38a2

8041. Transport in via Sodium Symport into Extracellular Space (No4)
   pmet_MA-R11791 [extracellular] + 4.0611e-08 prot_Q9JMA9 [cytosol] -> Na+ [cytosol] + selenomethionine [cytosol]
   Genes: Slc6a14

8042. Transport in via Sodium Symport into Extracellular Space (No5)
   4.0611e-08 prot_Q8R0I0 [cytosol] + pmet_MA-R11791 [extracellular] + 4.0611e-08 prot_Q9D687 [cytosol] -> Na+ [cytosol] + selenomethionine [cytosol]
   Genes: Ace2 and Slc6a19

8043. Transport in via Sodium Symport into Extracellular Space (No6)
   pmet_MA-R11791 [extracellular] + 4.0611e-08 prot_Q9D687 [cytosol] + 4.0611e-08 prot_Q9ESG4 [cytosol] -> Na+ [cytosol] + selenomethionine [cytosol]
   Genes: Cltrn and Slc6a19

8044. Assumed Passive Diffusion into Extracellular Space
   2-arachidonoylglycerol [cytosol] -> 2-arachidonoylglycerol [extracellular]

8045. Assumed Passive Diffusion into Extracellular Space (reversible)
   2-arachidonoylglycerol [extracellular] -> 2-arachidonoylglycerol [cytosol]

8046. Transport to Extracellular Space
   fructose-1,6-bisphosphate [cytosol] -> fructose-1,6-bisphosphate [extracellular]

8047. Transport to Extracellular Space (reversible)
   fructose-1,6-bisphosphate [extracellular] -> fructose-1,6-bisphosphate [cytosol]

8048. Transport of Cocaine
   cocaine [extracellular] -> cocaine [cytosol]

8049. Transport of Cocaine, Endoplasmic Reticulum
   cocaine [cytosol] -> cocaine [endoplasmic reticulum]

8050. Transport of Cocaine, Endoplasmic Reticulum (reversible)
   cocaine [endoplasmic reticulum] -> cocaine [cytosol]

8051. Transport of Cocaine (reversible)
   cocaine [cytosol] -> cocaine [extracellular]

8052. Transport of 5-Amino-2-Oxopentanoic Acid, Extracellular
   5-amino-2-oxopentanoic acid [cytosol] -> 5-amino-2-oxopentanoic acid [extracellular]

8053. Transport of 5-Amino-2-Oxopentanoic Acid, Extracellular (reversible)
   5-amino-2-oxopentanoic acid [extracellular] -> 5-amino-2-oxopentanoic acid [cytosol]

8054. Transport of 5-Amino-2-Oxopentanoic Acid, Peroxisome (reversible)
   5-amino-2-oxopentanoic acid [cytosol] -> 5-amino-2-oxopentanoic acid [peroxisome]

8055. Transport of 5-Amino-2-Oxopentanoic Acid, Peroxisome
   5-amino-2-oxopentanoic acid [peroxisome] -> 5-amino-2-oxopentanoic acid [cytosol]

8056. Transport of Apo B, Extracellular
   apoB100 [cytosol] -> apoB100 [extracellular]

8057. Transport of Apo B, Extracellular
   apoB100 [extracellular] -> apoB100 [cytosol]

8058. Transport of Apo C1, Extracellular
   apoC1 [cytosol] -> apoC1 [extracellular]

8059. Transport of Apo C1, Extracellular
   apoC1 [extracellular] -> apoC1 [cytosol]

8060. Transport of Apo C2, Extracellular
   apoC2 [cytosol] -> apoC2 [extracellular]

8061. Transport of Apo C2, Extracellular
   apoC2 [extracellular] -> apoC2 [cytosol]

8062. Transport of Apo C3, Extracellular
   apoC3 [cytosol] -> apoC3 [extracellular]

8063. Transport of Apo C3, Extracellular
   apoC3 [extracellular] -> apoC3 [cytosol]

8064. Transport of Apo E, Extracellular
   apoE [cytosol] -> apoE [extracellular]

8065. Transport of Apo E, Extracellular
   apoE [extracellular] -> apoE [cytosol]

8066. Transport of 5-S-Cysteinyldopa
   5-S-cysteinyldopa [cytosol] -> 5-S-cysteinyldopa [extracellular]

8067. Transport of 5-S-Cysteinyldopa (reversible)
   5-S-cysteinyldopa [extracellular] -> 5-S-cysteinyldopa [cytosol]

8068. Transport of 5-S-Cysteinyldopamine
   5-S-Cysteinyldopamine [cytosol] -> 5-S-Cysteinyldopamine [extracellular]

8069. Transport of 5-S-Cysteinyldopamine (reversible)
   5-S-Cysteinyldopamine [extracellular] -> 5-S-Cysteinyldopamine [cytosol]

8070. Transport of 6, 7-Dihydroxy-1, 2, 3, 4-Tetrahydroisoquinoline
   6,7-dihydroxy-1,2,3,4-tetrahydroisoquinoline [cytosol] -> 6,7-dihydroxy-1,2,3,4-tetrahydroisoquinoline [extracellular]

8071. Transport of 6, 7-Dihydroxy-1, 2, 3, 4-Tetrahydroisoquinoline (reversible)
   6,7-dihydroxy-1,2,3,4-tetrahydroisoquinoline [extracellular] -> 6,7-dihydroxy-1,2,3,4-tetrahydroisoquinoline [cytosol]

8072. Transport of 6, 7-Dihydroxy-1, 2, 3, 4-Tetrahydroisoquinoline
   1,2-dehydrosalsolinol [cytosol] -> 1,2-dehydrosalsolinol [extracellular]

8073. Transport of 6, 7-Dihydroxy-1, 2, 3, 4-Tetrahydroisoquinoline (reversible)
   1,2-dehydrosalsolinol [extracellular] -> 1,2-dehydrosalsolinol [cytosol]

8074. Fatty Acid Intracellular Transport, Mitochondrial
   (9Z,12Z,15Z,18Z)-tetracosatetraenoyl-CoA [cytosol] -> (9Z,12Z,15Z,18Z)-tetracosatetraenoyl-CoA [mitochondria]

8075. Fatty Acid Intracellular Transport, Mitochondrial (reversible)
   (9Z,12Z,15Z,18Z)-tetracosatetraenoyl-CoA [mitochondria] -> (9Z,12Z,15Z,18Z)-tetracosatetraenoyl-CoA [cytosol]

8076. (No1)
   (9Z,12Z,15Z,18Z)-tetracosatetraenoyl-CoA [cytosol] + 2.9551e-10 prot_P48410 [cytosol] -> (9Z,12Z,15Z,18Z)-tetracosatetraenoyl-CoA [peroxisome]
   Genes: Abcd1

8077. (reversible) (No1)
   (9Z,12Z,15Z,18Z)-tetracosatetraenoyl-CoA [peroxisome] + 2.9551e-10 prot_P48410 [cytosol] -> (9Z,12Z,15Z,18Z)-tetracosatetraenoyl-CoA [cytosol]
   Genes: Abcd1

8078. Fatty Acid Intracellular Transport, Mitochondrial
   (6Z,9Z,12Z,15Z,18Z)-tetracosapentaenoyl-CoA [cytosol] -> (6Z,9Z,12Z,15Z,18Z)-tetracosapentaenoyl-CoA [mitochondria]

8079. Fatty Acid Intracellular Transport, Mitochondrial (reversible)
   (6Z,9Z,12Z,15Z,18Z)-tetracosapentaenoyl-CoA [mitochondria] -> (6Z,9Z,12Z,15Z,18Z)-tetracosapentaenoyl-CoA [cytosol]

8080. (No1)
   (6Z,9Z,12Z,15Z,18Z)-tetracosapentaenoyl-CoA [cytosol] + 2.9551e-10 prot_P48410 [cytosol] -> (6Z,9Z,12Z,15Z,18Z)-tetracosapentaenoyl-CoA [peroxisome]
   Genes: Abcd1

8081. (reversible) (No1)
   (6Z,9Z,12Z,15Z,18Z)-tetracosapentaenoyl-CoA [peroxisome] + 2.9551e-10 prot_P48410 [cytosol] -> (6Z,9Z,12Z,15Z,18Z)-tetracosapentaenoyl-CoA [cytosol]
   Genes: Abcd1

8082. Fatty Acid Intracellular Transport, Mitochondrial
   (9Z,12Z,15Z,18Z,21Z)-tetracosapentaenoyl-CoA [cytosol] -> (9Z,12Z,15Z,18Z,21Z)-tetracosapentaenoyl-CoA [mitochondria]

8083. Fatty Acid Intracellular Transport, Mitochondrial (reversible)
   (9Z,12Z,15Z,18Z,21Z)-tetracosapentaenoyl-CoA [mitochondria] -> (9Z,12Z,15Z,18Z,21Z)-tetracosapentaenoyl-CoA [cytosol]

8084. (No1)
   (9Z,12Z,15Z,18Z,21Z)-tetracosapentaenoyl-CoA [cytosol] + 2.9551e-10 prot_P48410 [cytosol] -> (9Z,12Z,15Z,18Z,21Z)-tetracosapentaenoyl-CoA [peroxisome]
   Genes: Abcd1

8085. (reversible) (No1)
   (9Z,12Z,15Z,18Z,21Z)-tetracosapentaenoyl-CoA [peroxisome] + 2.9551e-10 prot_P48410 [cytosol] -> (9Z,12Z,15Z,18Z,21Z)-tetracosapentaenoyl-CoA [cytosol]
   Genes: Abcd1

8086. Transport of 3, 4-Dihydroxyphenylethanol via Passive Diffusion
   3,4-Dihydroxyphenylethanol [extracellular] -> 3,4-Dihydroxyphenylethanol [cytosol]

8087. Transport of 3, 4-Dihydroxyphenylethanol via Passive Diffusion (reversible)
   3,4-Dihydroxyphenylethanol [cytosol] -> 3,4-Dihydroxyphenylethanol [extracellular]

8088. Ceramide Transport Protei
   ceramide pool [cytosol] -> ceramide pool [nucleus]

8089. Ceramide Transport Protei (reversible)
   ceramide pool [nucleus] -> ceramide pool [cytosol]

8090. (arm)
   ceramide pool -> pmet_MA-R00730  (cytosol)
   Genes: Cert1 or Csnk1g2 or Ppm1l or Prkd1 or Vapa or Vapb

8091. (No1)
   1.634e-06 prot_Q9EQG9 [cytosol] + pmet_MA-R00730 [cytosol] -> ceramide pool [endoplasmic reticulum]
   Genes: Cert1

8092. (reversible) (arm)
   ceramide pool -> pmet_MA-R00730_REV  (endoplasmic reticulum)
   Genes: Cert1 or Csnk1g2 or Ppm1l or Prkd1 or Vapa or Vapb

8093. (reversible) (No1)
   1.634e-06 prot_Q9EQG9 [cytosol] + pmet_MA-R00730_REV [endoplasmic reticulum] -> ceramide pool [cytosol]
   Genes: Cert1

8094. (reversible) (No2)
   8.7904e-06 prot_Q8BVP5 [cytosol] + pmet_MA-R00730_REV [endoplasmic reticulum] -> ceramide pool [cytosol]
   Genes: Csnk1g2

8095. (reversible) (No3)
   1.634e-06 prot_Q8BHN0 [cytosol] + pmet_MA-R00730_REV [endoplasmic reticulum] -> ceramide pool [cytosol]
   Genes: Ppm1l